One subsystem of Sphingomonas_melonis_Fr1_SEED_model (roschlec/phdproject), a genome-scale metabolic model of Sphingomonas melonis FR1: 5 reactions and 1 gene.
The model file names no subsystems; reactions are grouped by the subsystem or pathway that their identifiers have in BiGG, VMH, KEGG or MetaCyc, so a group may be only a fragment of its pathway.

1. rxn03728, EC 1.14.12.-
   NADH + O2 + H+ + o-Toluate ⇌ NAD + 1,2-Dihydroxy-6-methylcyclohexa-3,5-dienecarboxylate  (cytosol_0)
   Genes: fig|6666666.260993.peg.369

2. benzoate 1,2-dioxygenase, EC 1.14.12.-
   NADH + O2 + H+ + m-toluate ⇌ NAD + 1,2-Dihydroxy-3-methylcyclohexa-3,5-dienecarboxylate  (cytosol_0)
   Genes: fig|6666666.260993.peg.369

3. benzoate 1,2-dioxygenase, EC 1.14.12.-
   NADH + O2 + H+ + Toluate ⇌ NAD + 4-Methylcyclohexa-3,5-diene-1,2-cis-diol-1-carboxylic acid  (cytosol_0)
   Genes: fig|6666666.260993.peg.369

4. rxn03603, EC 1.14.12.-
   NADPH + O2 + H+ + Toluate ⇌ NADP + 4-Methylcyclohexa-3,5-diene-1,2-cis-diol-1-carboxylic acid  (cytosol_0)
   Genes: fig|6666666.260993.peg.369

5. rxn03561, EC 1.13.11.-, 1.14.12.-, 1.14.12.25
   NADH + O2 + H+ + p-Cumate ⇌ NAD + cis-2,3-Dihydroxy-2,3-dihydro-p-cumate  (cytosol_0)
   Genes: fig|6666666.260993.peg.369

Subsystem: Xylene degradation